One subsystem of blankName (saracardoso/Metabolic_Models), a genome-scale metabolic model of Homo sapiens: 29 reactions and 61 genes.

reaction | equation | compartment | EC | gene rule | PMID
MAR02439 | linoleate + O2 -> 11-HpODE | cytosol | 1.13.11.45 | - | 11686005
MAR02440 | linoleate + O2 -> 13(S)-HPODE | cytosol | 1.13.11.12, 1.13.11.33 | ALOX15 or ALOX15B | - Closed in the default model.
MAR02441 | 13(S)-HPODE + H+ + NADPH -> 13(S)-HODE + H2O + NADP+ | cytosol | 1.11.1.9 | GPX7 or PRDX6 or GPX8 or GPX4 or GPX2 or GPX6 or GPX3 or GPX5 or GPX1 | -
MAR02442 | 13(S)-HPODE + H2O <-> 4-hydroperoxy-2-nonenal + nonanoic acid | cytosol | - | - | 11408659, 11686005
MAR02453 | 4-hydroperoxy-2-nonenal <-> 4-oxo-2-nonenal + H2O | cytosol | - | - | 11408659, 11686005
MAR02451 | 1-hydroperoxy-8-carboxyoctyl-3,4-epoxynon-(2E)-enyl-ether <-> 4-oxo-2-nonenal + azelaic acid + 3 H+ | cytosol | - | - | 11686005, 11408659
MAR02452 | 1-hydroperoxy-8-carboxyoctyl-3,4-epoxynon-(2E)-enyl-ether <-> 3,4-epoxynonanal + azelaic acid + H+ | cytosol | - | - | 11686005, 11408659
MAR02454 | 3,4-epoxynonanal <-> 4-hydroxy-2-nonenal | cytosol | - | - | 11686005, 11408659
MAR02443 | 13(S)-HPODE + ferricytochrome C + H+ <-> 13-oxy-radical-octadecadienoate + ferrocytochrome C + H2O | cytosol | - | - | -
MAR02445 | 12,13-epoxylinoleic acid-radical <-> 13-oxy-radical-octadecadienoate | cytosol | - | - | 11742529
MAR02447 | 12,13-epoxy-9-alkoxy-(10E)-octadecenoate + ferricytochrome C + H2O <-> 12,13-epoxy-9-hydroperoxy-(10E)-octadecenoate + ferrocytochrome C + H+ | cytosol | - | - | -
MAR02446 | 12,13-epoxy-9-hydroperoxy-(10E)-octadecenoate + monodehydroascorbate <-> 12,13-epoxylinoleic acid-radical + ascorbate + O2 | cytosol | - | - | 11742529
MAR02455 | H+ + linoleate + NADPH + O2 -> 9(10)-EpOME + H2O + NADP+ | cytosol | 1.14.14.1 | CYP3A43 or CYP2D6 or CYP3A5 or CYP2C18 or CYP2E1 or CYP2J2 or CYP19A1 or CYP1B1 or CYP2C9 or CYP2C8 or CYP1A1 or CYP1A2 or CYP4B1 or CYP2U1 or CYP3A4 or CYP3A7 or CYP2C19 or CYP2S1 or CYP4F11 or CYP4Z1 or CYP4F12 or CYP4X1 or CYP4F8 or CYP2B6 or CYP2F1 or CYP2A13 or CYP2A7 or CYP2A6 | - Closed in the default model.
MAR02459 | 9(10)-EpOME + H2O <-> 9,10-hydroxyoctadec-12(Z)-enoate | cytosol | 3.3.2.9, 3.3.2.10 | EPHX2 or EPHX1 | 10933884
MAR02463 | 10-hydroxy-octadec-(12Z)-enoate-9-beta-D-glucuronide + H+ + UDP <-> 9,10-hydroxyoctadec-12(Z)-enoate + UDP-glucuronate | cytosol | 2.4.1.17 | UGT2B10 or UGT2A3 or UGT2B28 or UGT3A1 or UGT2B4 or UGT1A6 or UGT3A2 or UGT2B7 or UGT2A1 or UGT2B15 or UGT2B17 or UGT2B11 or UGT1A5 or UGT1A9 or UGT1A1 or UGT1A8 or UGT1A10 or UGT1A3 or UGT1A7 or UGT1A4 | 10933884
MAR02467 | 12,13-hydroxyoctadec-9(z)-enoate + UDP-glucuronate <-> 12-hydroxy-13-O-D-glucuronoside-octadec-(9Z)-enoate + H+ + UDP | cytosol | 2.4.1.17 | UGT2B10 or UGT2A3 or UGT2B28 or UGT3A1 or UGT2B4 or UGT1A6 or UGT3A2 or UGT2B7 or UGT2A1 or UGT2B15 or UGT2B17 or UGT2B11 or UGT1A5 or UGT1A9 or UGT1A1 or UGT1A8 or UGT1A10 or UGT1A3 or UGT1A7 or UGT1A4 | 10933884
MAR02469 | 12,13-hydroxyoctadec-9(z)-enoate + UDP-glucuronate <-> 12-O-D-glucuronoside-13-hydroxyoctadec-(9Z)-enoate + H+ + UDP | cytosol | 2.4.1.17 | UGT2B10 or UGT2A3 or UGT2B28 or UGT3A1 or UGT2B4 or UGT1A6 or UGT3A2 or UGT2B7 or UGT2A1 or UGT2B15 or UGT2B17 or UGT2B11 or UGT1A5 or UGT1A9 or UGT1A1 or UGT1A8 or UGT1A10 or UGT1A3 or UGT1A7 or UGT1A4 | 10933884
MAR02456 | H+ + linoleate + NADPH + O2 -> 9(10)-EpOME + H2O + NADP+ | endoplasmic reticulum | 1.14.14.1 | CYP3A43 or CYP2D6 or CYP3A5 or CYP2C18 or CYP2E1 or CYP2J2 or CYP19A1 or CYP1B1 or CYP2C9 or CYP2C8 or CYP1A1 or CYP1A2 or CYP4B1 or CYP2U1 or CYP3A4 or CYP3A7 or CYP2C19 or CYP2S1 or CYP4F11 or CYP4Z1 or CYP4F12 or CYP4X1 or CYP4F8 or CYP2B6 or CYP2F1 or CYP2A13 or CYP2A7 or CYP2A6 | -
MAR02460 | 9(10)-EpOME + H2O <-> 9,10-hydroxyoctadec-12(Z)-enoate | endoplasmic reticulum | 3.3.2.9, 3.3.2.10 | EPHX2 or EPHX1 | 10933884
MAR02464 | 9,10-hydroxyoctadec-12(Z)-enoate + UDP-glucuronate -> 10-hydroxy-octadec-(12Z)-enoate-9-beta-D-glucuronide + H+ + UDP | endoplasmic reticulum | 2.4.1.17 | UGT2B10 or UGT2A3 or UGT2B28 or UGT3A1 or UGT2B4 or UGT1A6 or UGT3A2 or UGT2B7 or UGT2A1 or UGT2B15 or UGT2B17 or UGT2B11 or UGT1A5 or UGT1A9 or UGT1A1 or UGT1A8 or UGT1A10 or UGT1A3 or UGT1A7 or UGT1A4 | 10933884
MAR02457 | H+ + linoleate + NADPH + O2 -> 12(13)-EpOME + H2O + NADP+ | cytosol | 1.14.14.1 | CYP3A43 or CYP2D6 or CYP3A5 or CYP2C18 or CYP2E1 or CYP2J2 or CYP19A1 or CYP1B1 or CYP2C9 or CYP2C8 or CYP1A1 or CYP1A2 or CYP4B1 or CYP2U1 or CYP3A4 or CYP3A7 or CYP2C19 or CYP2S1 or CYP4F11 or CYP4Z1 or CYP4F12 or CYP4X1 or CYP4F8 or CYP2B6 or CYP2F1 or CYP2A13 or CYP2A7 or CYP2A6 | - Closed in the default model.
MAR02465 | 12(13)-EpOME + H2O <-> 12,13-hydroxyoctadec-9(z)-enoate | cytosol | 3.3.2.9, 3.3.2.10 | EPHX2 or EPHX1 | 10933884
MAR02458 | H+ + linoleate + NADPH + O2 -> 12(13)-EpOME + H2O + NADP+ | endoplasmic reticulum | 1.14.14.1 | CYP3A43 or CYP2D6 or CYP3A5 or CYP2C18 or CYP2E1 or CYP2J2 or CYP19A1 or CYP1B1 or CYP2C9 or CYP2C8 or CYP1A1 or CYP1A2 or CYP4B1 or CYP2U1 or CYP3A4 or CYP3A7 or CYP2C19 or CYP2S1 or CYP4F11 or CYP4Z1 or CYP4F12 or CYP4X1 or CYP4F8 or CYP2B6 or CYP2F1 or CYP2A13 or CYP2A7 or CYP2A6 | -
MAR02466 | 12(13)-EpOME + H2O <-> 12,13-hydroxyoctadec-9(z)-enoate | endoplasmic reticulum | 3.3.2.9, 3.3.2.10 | EPHX2 or EPHX1 | 10933884
MAR02468 | 12,13-hydroxyoctadec-9(z)-enoate + UDP-glucuronate -> 12-hydroxy-13-O-D-glucuronoside-octadec-(9Z)-enoate + H+ + UDP | endoplasmic reticulum | 2.4.1.17 | UGT2B10 or UGT2A3 or UGT2B28 or UGT3A1 or UGT2B4 or UGT1A6 or UGT3A2 or UGT2B7 or UGT2A1 or UGT2B15 or UGT2B17 or UGT2B11 or UGT1A5 or UGT1A9 or UGT1A1 or UGT1A8 or UGT1A10 or UGT1A3 or UGT1A7 or UGT1A4 | 10933884
MAR02470 | 12,13-hydroxyoctadec-9(z)-enoate + UDP-glucuronate -> 12-O-D-glucuronoside-13-hydroxyoctadec-(9Z)-enoate + H+ + UDP | endoplasmic reticulum | 2.4.1.17 | UGT2B10 or UGT2A3 or UGT2B28 or UGT3A1 or UGT2B4 or UGT1A6 or UGT3A2 or UGT2B7 or UGT2A1 or UGT2B15 or UGT2B17 or UGT2B11 or UGT1A5 or UGT1A9 or UGT1A1 or UGT1A8 or UGT1A10 or UGT1A3 or UGT1A7 or UGT1A4 | 10933884
MAR02449 | 12,13-epoxy-9-alkoxy-(10E)-octadecenoate + H2O -> 9,10-12,13-diepoxy-octadecanoate + hydroxide | cytosol | - | - | 11686005, 11408659
MAR02450 | 9,10-12,13-diepoxy-octadecanoate + O2 -> 1-hydroperoxy-8-carboxyoctyl-3,4-epoxynon-(2E)-enyl-ether | cytosol | - | - | 11686005, 11408659
RE3410C | 9,10-12,13-diepoxy-octadecanoate -> 12,13-epoxy-9-alkoxy-(10E)-octadecenoate + H+ | cytosol | 4.2.1.17 | - | 11408659, 11686005 Closed in the default model.

Genes: ALOX15, ALOX15B, GPX7, PRDX6, GPX8, GPX4, GPX2, GPX6, GPX3, GPX5, GPX1, CYP3A43, CYP2D6, CYP3A5, CYP2C18, CYP2E1, CYP2J2, CYP19A1, CYP1B1, CYP2C9, CYP2C8, CYP1A1, CYP1A2, CYP4B1, CYP2U1, CYP3A4, CYP3A7, CYP2C19, CYP2S1, CYP4F11, CYP4Z1, CYP4F12, CYP4X1, CYP4F8, CYP2B6, CYP2F1, CYP2A13, CYP2A7, CYP2A6, EPHX2, EPHX1, UGT2B10, UGT2A3, UGT2B28, UGT3A1, UGT2B4, UGT1A6, UGT3A2, UGT2B7, UGT2A1, UGT2B15, UGT2B17, UGT2B11, UGT1A5, UGT1A9, UGT1A1, UGT1A8, UGT1A10, UGT1A3, UGT1A7, UGT1A4

Subsystem: Linoleate metabolism